Pyruvate metabolism in Oceanobacillus massiliensis str N diop Ndiop
Subsystem of EMBL GEMs Oceanobacillus massiliensis str N diop Ndiop, a genome-scale metabolic model of Oceanobacillus massiliensis str N diop Ndiop. It holds 9 reactions and 9 genes.
The model file names no subsystems; reactions are grouped by the subsystem or pathway that their identifiers have in BiGG, VMH, KEGG or MetaCyc, so a group may be only a fragment of its pathway.

- Acetate + ATP ⇌ Acetyl phosphate + ADP in the cytosol. Acetate kinase (EC 2.7.2.15), encoded by WP_010651188.1.
- Acetyl-CoA + Phosphate ⇌ Acetyl phosphate + CoA in the cytosol. Phosphotransacetylase (EC 2.3.1.8), encoded by WP_044476695.1.
- Acetate + ATP + CoA → Acetyl-CoA + AMP + Diphosphate in the cytosol. Acetyl-CoA synthetase (EC 6.2.1.1), encoded by WP_010648935.1 or WP_010651883.1 or (WP_010647886.1 and WP_010648935.1).
- Acetate + Succinyl-CoA ⇌ Acetyl-CoA + Succinate in the cytosol. Succinyl-CoA:acetate CoA transferase (EC 2.8.3.18), encoded by WP_044476785.1.
- L-Lactate ⇌ D-Lactate in the cytosol. Lactate racemase (EC 5.1.2.1), no gene assigned.
- Reduced glutathione + D-Lactaldehyde + NAD+ ⇌ H+ + (R)-S-Lactoylglutathione + NADH in the cytosol. D-Lactaldehyde NAD+ oxidoreductase (glutathione-formylating), no gene assigned.
- H+ + H2O + 1.5 O2 + Phosphate + Pyruvate → Acetyl phosphate + CO2 + 2 Hydrogen peroxide in the cytosol. Pyruvate Oxidase (2), encoded by WP_010647913.1.
- Acetaldehyde + H+ + NADH → Ethanol + NAD+ in the cytosol. Alcohol dehydrogenase  reverse rxn  acetaldehyde   ethanol (EC 1.1.1.71), encoded by WP_010647915.1 or WP_010649647.1.
- Ethanol + NAD+ ⇌ Acetaldehyde + H+ + NADH in the cytosol. Alcohol dehydrogenase (ethanol) (EC 1.1.1.71), encoded by WP_010647915.1 or WP_010649647.1.

Genes: WP_010651188.1, WP_010648935.1, WP_010651883.1, WP_010647886.1, WP_010647915.1, WP_010649647.1, WP_010647913.1, WP_044476695.1, WP_044476785.1